One subsystem of AGORA2 Escherichia coli O55 H7 str CB9615, a genome-scale metabolic model of Escherichia coli O55 H7 str CB9615, version 2.01: 6 reactions and 4 genes.

- L-ascorbate-6-phosphate + H2O -> 3-keto-L-gulonate-6-phosphate + H+ in the cytosol. L-ascorbate 6-phosphate lactonase (EC 3.1.1.-), encoded by G2583_RS25840.
- D-Galactarate -> 5-Dehydro-4-deoxy-D-glucarate + H2O in the cytosol. galactarate dehydratase (EC 4.2.1.42), encoded by G2583_RS19800.
- 5-Dehydro-4-deoxy-D-glucarate -> 2-Hydroxy-3-oxopropanoate + Pyruvate in the cytosol. 5-dehydro-4-deoxyglucarate aldolase (EC 4.1.2.20), encoded by G2583_RS19785.
- 2-Hydroxy-3-oxopropanoate + Pyruvate <-> 2-Dehydro-3-deoxy-D-glucarate in the cytosol. 2-dehydro-3-deoxyglucarate aldolase (EC 4.1.2.20), encoded by G2583_RS19785.
- D-glucarate(2-) -> 5-Dehydro-4-deoxy-D-glucarate + H2O in the cytosol. glucarate dehydratase (EC 4.2.1.40), encoded by G2583_RS17700.
- D-glucarate(2-) -> 2-Dehydro-3-deoxy-D-glucarate + H2O in the cytosol. D-glucarate hydro-lyase (EC 4.2.1.40), encoded by G2583_RS17700.

Genes: G2583_RS19785, G2583_RS25840, G2583_RS19800, G2583_RS17700

Subsystem: Ascorbate and aldarate metabolism